Cardiolipin Biosynthesis CL(i-13:0/i-15:0/i-21:0/a-15:0) (SMP0058135, PW059060)

Organism: Homo sapiens
Category: Metabolite Pathway / Disease

Summary
Cardiolipin (CL) is an important component of the inner mitochondrial membrane where it constitutes about 20% of the total lipid composition. It is essential for the optimal function of numerous enzymes that are involved in mitochondrial energy metabolism. (Wikipedia) Cardiolipin biosynthesis occurs mainly in the mitochondria, but there also exists an alternative synthesis route for CDP-diacylglycerol that takes place in the endoplasmic reticulum. This second route may supplement this pathway. All membrane-localized enzymes are coloured dark green in the image. First, dihydroxyacetone phosphate (or glycerone phosphate) from glycolysis is used by the cytosolic enzyme glycerol-3-phosphate dehydrogenase [NAD(+)] to synthesize sn-glycerol 3-phosphate. Second, the mitochondrial outer membrane enzyme glycerol-3-phosphate acyltransferase esterifies an acyl-group to the sn-1 position of sn-glycerol 3-phosphate to form 1-acyl-sn-glycerol 3-phosphate (lysophosphatidic acid or LPA). Third, the enzyme 1-acyl-sn-glycerol-3-phosphate acyltransferase converts LPA into phosphatidic acid (PA or 1,2-diacyl-sn-glycerol 3-phosphate) by esterifying an acyl-group to the sn-2 position of the glycerol backbone. PA is then transferred to the inner mitochondrial membrane to continue cardiolipin synthesis. Fourth, magnesium-dependent phosphatidate cytidylyltransferase catalyzes the conversion of PA into CDP-diacylglycerol. Fifth, CDP-diacylglycerol--glycerol-3-phosphate 3-phosphatidyltransferase synthesizes phosphatidylglycerophosphate (PGP). Sixth, phosphatidylglycerophosphatase and protein-tyrosine phosphatase dephosphorylates PGP to form phosphatidylglycerol (PG). Last, cardiolipin synthase catalyzes the synthesis of cardiolipin by transferring a phosphatidyl group from a second CDP-diacylglycerol to PG. It requires a divalent metal cation cofactor. Newly synthesized cardiolipins undergo remodeling, a process carried out by the enzyme tafazzin. A mutated tafazzin gene disrupts this post-synthetic remodeling and causes Barth syndrome (BTHS), an X-linked human disease (PMID: 16973164). BTHS patients seem to lack acyl specificity and consequently, many potential cardiolipin species can exist (PMID: 16226238).

Reactions
1. NADH + Dihydroxyacetone phosphate + Hydrogen Ion => NAD + Glycerol 3-phosphate; enzyme: Glycerol-3-phosphate dehydrogenase [NAD(+)], cytoplasmic (GPD1)
2. Isotridecanoyl-CoA + Glycerol 3-phosphate => Coenzyme A + LPA(i-13:0/0:0); enzyme: Glycerol-3-phosphate acyltransferase 1, mitochondrial (GPAM)
3. LPA(i-13:0/0:0) + Isopentadecanoyl-CoA => Coenzyme A + PA(i-13:0/i-15:0); enzyme: 1-acyl-sn-glycerol-3-phosphate acyltransferase epsilon (AGPAT5)
4. PA(i-13:0/i-15:0) + Cytidine triphosphate => CDP-DG(i-13:0/i-15:0) + Pyrophosphate; enzyme: Phosphatidate cytidylyltransferase 2 (CDS2); EC 2.7.7.41
5. CDP-DG(i-13:0/i-15:0) + Glycerol 3-phosphate => Cytidine monophosphate + PGP(i-13:0/i-15:0); enzyme: CDP-diacylglycerol--glycerol-3-phosphate 3-phosphatidyltransferase, mitochondrial (PGS1); EC 2.7.8.5
6. Water + PGP(i-13:0/i-15:0) => PG(i-13:0/i-15:0) + Phosphate; enzyme: Phosphatidylglycerophosphatase and protein-tyrosine phosphatase 1 (PTPMT1)
7. PG(i-13:0/i-15:0) + CDP-DG(i-21:0/a-15:0) => Cytidine monophosphate + CL(i-13:0/i-15:0/i-21:0/a-15:0); enzyme: Cardiolipin synthase (CRLS1)

Linked pathways
Glycolysis via Dihydroxyacetone phosphate

Proteins
Phosphatidate cytidylyltransferase 2 (CDS2, O95674); Cardiolipin synthase (CRLS1, Q9UJA2); CDP-diacylglycerol--glycerol-3-phosphate 3-phosphatidyltransferase, mitochondrial (PGS1, Q32NB8); Glycerol-3-phosphate acyltransferase 1, mitochondrial (GPAM, Q9HCL2); Glycerol-3-phosphate dehydrogenase [NAD(+)], cytoplasmic (GPD1, P21695); Phosphatidylglycerophosphatase and protein-tyrosine phosphatase 1 (PTPMT1, Q8WUK0); 1-acyl-sn-glycerol-3-phosphate acyltransferase epsilon (AGPAT5, Q9NUQ2)

Metabolites
CDP-DG(i-13:0/i-15:0); CDP-DG(i-21:0/a-15:0); CL(i-13:0/i-15:0/i-21:0/a-15:0); Coenzyme A; Cytidine monophosphate; Cytidine triphosphate; Dihydroxyacetone phosphate; Glycerol 3-phosphate; Hydrogen Ion; Isopentadecanoyl-CoA; Isotridecanoyl-CoA; LPA(i-13:0/0:0); NAD; NADH; PA(i-13:0/i-15:0); PG(i-13:0/i-15:0); PGP(i-13:0/i-15:0); Phosphate; Pyrophosphate; Water

References
PMID 16678169, PMID 21173190, PMID 22409430, PMID 18238778, PMID 16460752, PMID 24549054, PMID 7772607, PMID 14702039, PMID 17974005